One subsystem of SRR9275493.asm1 (Gibbons-Lab/2021_microbiome_course_data), a genome-scale metabolic model of an organism or community that the file does not name: 102 reactions and 69 genes.
The model file names no subsystems; reactions are grouped by the subsystem or pathway that their identifiers have in BiGG, VMH, KEGG or MetaCyc, so a group may be only a fragment of its pathway.

1. 4-amino-4-deoxychorismate synthase, EC 2.6.1.85
   Chorismate + L-Glutamine → 4-amino-4-deoxychorismate + L-Glutamate  (cytosol)
   Genes: k141_208_20 or k141_34_15 or (k141_208_20 and k141_34_15)

2. 4-aminobenzoate synthase, EC 4.1.3.38
   4-amino-4-deoxychorismate → 4-Aminobenzoate + H+ + Pyruvate  (cytosol)
   Genes: k141_208_20

3. Dihydropteroate synthase, EC 2.5.1.15
   4-Aminobenzoate + 6-hydroxymethyl-dihydropterin pyrophosphate → Dihydropteroate + Diphosphate  (cytosol)
   Genes: k141_86_3

4. Dihydrofolate synthase, EC 6.3.2.12, 6.3.2.17
   ATP + Dihydropteroate + L-Glutamate → ADP + 7,8-Dihydrofolate + H+ + Phosphate  (cytosol)
   Genes: k141_248_19

5. Dihydrofolate reductase, EC 1.5.1.3
   7,8-Dihydrofolate + H+ + NADPH ⇌ NADP+ + 5,6,7,8-Tetrahydrofolate  (cytosol)
   Genes: k141_84_109 or k141_84_110 or k141_86_3

6. 1-deoxy-D-xylulose 5-phosphate synthase, EC 2.2.1.7
   Glyceraldehyde 3-phosphate + H+ + Pyruvate → CO2 + 1-deoxy-D-xylulose 5-phosphate  (cytosol)
   Genes: k141_187_139

7. 1-deoxy-D-xylulose reductoisomerase, EC 1.1.1.267
   1-deoxy-D-xylulose 5-phosphate + H+ + NADPH → 2-C-methyl-D-erythritol 4-phosphate + NADP+  (cytosol)
   Genes: k141_75_63

8. 2-C-methyl-D-erythritol 4-phosphate cytidylyltransferase, EC 2.7.7.60
   2-C-methyl-D-erythritol 4-phosphate + CTP + H+ → 4-(cytidine 5'-diphospho)-2-C-methyl-D-erythritol + Diphosphate  (cytosol)
   Genes: k141_162_100

9. 4-(cytidine 5'-diphospho)-2-C-methyl-D-erythritol kinase, EC 2.7.1.148
   4-(cytidine 5'-diphospho)-2-C-methyl-D-erythritol + ATP → 2-phospho-4-(cytidine 5'-diphospho)-2-C-methyl-D-erythritol + ADP + H+  (cytosol)
   Genes: k141_126_17

10. 2-C-methyl-D-erythritol 2,4-cyclodiphosphate synthase, EC 4.6.1.12
   2-phospho-4-(cytidine 5'-diphospho)-2-C-methyl-D-erythritol → 2-C-methyl-D-erythritol 2,4-cyclodiphosphate + CMP  (cytosol)
   Genes: k141_187_2

11. 2C-methyl-D-erythritol 2,4 cyclodiphosphate dehydratase
   2-C-methyl-D-erythritol 2,4-cyclodiphosphate + NADH → 1-hydroxy-2-methyl-2-(E)-butenyl 4-diphosphate + H2O + NAD+  (cytosol)
   Genes: k141_75_64

12. 1-hydroxy-2-methyl-2-(E)-butenyl 4-diphosphate reductase (dmpp), EC 1.17.1.2
   1-hydroxy-2-methyl-2-(E)-butenyl 4-diphosphate + H+ + NADH → Dimethylallyl diphosphate + H2O + NAD+  (cytosol)
   Genes: k141_248_27 or k141_93_6

13. Dimethylallyltranstransferase, EC 2.5.1.1
   Dimethylallyl diphosphate + Isopentenyl diphosphate → Geranyl diphosphate + Diphosphate  (cytosol)
   Genes: k141_48_34

14. Geranyltranstransferase, EC 2.5.1.10
   Geranyl diphosphate + Isopentenyl diphosphate → Farnesyl diphosphate + Diphosphate  (cytosol)
   Genes: k141_48_34 or k141_75_67

15. Octaprenyl pyrophosphate synthase, EC 2.5.1.90
   Farnesyl diphosphate + 5 Isopentenyl diphosphate → All-trans-Octaprenyl diphosphate + 5 Diphosphate  (cytosol)
   Genes: k141_48_34

16. 1,4-dihydroxy-2-naphthoate octaprenyltransferase
   1,4-Dihydroxy-2-naphthoate + All-trans-Octaprenyl diphosphate → 2-Demethylmenaquinone 8 + CO2 + H+ + Diphosphate  (cytosol)
   Genes: k141_84_98

17. S-adenosylmethione:2-demethylmenaquinone methyltransferase
   2-Demethylmenaquinone 8 + S-Adenosyl-L-methionine → S-Adenosyl-L-homocysteine + H+ + Menaquinone 8  (cytosol)

18. L-aspartate oxidase
   L-Aspartate + Menaquinone 8 → H+ + Iminoaspartate + Menaquinol 8  (cytosol)
   Genes: k141_248_42

19. Quinolinate synthase, EC 2.5.1.72
   Dihydroxyacetone phosphate + Iminoaspartate → 2 H2O + Phosphate + Quinolinate  (cytosol)
   Genes: k141_248_41

20. Nicotinate-nucleotide diphosphorylase (carboxylating), EC 2.4.2.19
   2 H+ + 5-Phospho-alpha-D-ribose 1-diphosphate + Quinolinate → CO2 + Nicotinate D-ribonucleotide + Diphosphate  (cytosol)
   Genes: k141_248_43

21. 1,4-dihydroxy-2-naphthoate octaprenyltransferase, EC 2.5.1.74
   1,4-Dihydroxy-2-naphthoate + H+ + All-trans-Octaprenyl diphosphate → 2-Demethylmenaquinol 8 + CO2 + Diphosphate  (cytosol)
   Genes: k141_84_98

22. Hydroxybenzoate octaprenyltransferase, EC 2.5.1.39
   4-Hydroxybenzoate + All-trans-Octaprenyl diphosphate → 3-Octaprenyl-4-hydroxybenzoate + Diphosphate  (cytosol)

23. Octaprenyl-hydroxybenzoate decarboxylase, EC 4.1.1.98
   3-Octaprenyl-4-hydroxybenzoate + H+ → 2-Octaprenylphenol + CO2  (cytosol)

24. 2-Octaprenylphenol hydroxylase
   2-Octaprenylphenol + 0.5 O2 → 2-Octaprenyl-6-hydroxyphenol  (cytosol)
   Genes: k141_173_103

25. Undecaprenyl diphosphate synthase, EC 2.5.1.31
   Farnesyl diphosphate + 8 Isopentenyl diphosphate + H+ → 8 Diphosphate + Undecaprenyl diphosphate  (cytosol)
   Genes: k141_75_67

26. 1-hydroxy-2-methyl-2-(E)-butenyl 4-diphosphate reductase (ipdp), EC 1.17.1.2
   1-hydroxy-2-methyl-2-(E)-butenyl 4-diphosphate + H+ + NADH → H2O + Isopentenyl diphosphate + NAD+  (cytosol)
   Genes: k141_248_27 or k141_93_6

27. Thiazole phosphate synthesis
   ATP + L-Cysteine + 1-deoxy-D-xylulose 5-phosphate + L-Tyrosine → 4-Hydroxy-benzyl alcohol + 4-Methyl-5-(2-phosphoethyl)-thiazole + L-Alanine + AMP + CO2 + H2O + H+ + Diphosphate  (cytosol)
   Genes: k141_187_61 or k141_187_62 or k141_248_44 or (k141_187_61 and k141_187_62) or (k141_187_61 and k141_248_44) or (k141_187_62 and k141_248_44) or (k141_187_61 and k141_187_62 and k141_248_44)

28. Thiamine-phosphate diphosphorylase, EC 2.5.1.3
   2-Methyl-4-amino-5-hydroxymethylpyrimidine diphosphate + 4-Methyl-5-(2-phosphoethyl)-thiazole + H+ → Diphosphate + Thiamin monophosphate  (cytosol)
   Genes: k141_75_78 or k141_75_80

29. Thiamine-phosphate kinase, EC 2.7.4.16
   ATP + Thiamin monophosphate → ADP + Thiamine diphosphate  (cytosol)

30. Thiamin pyrophosphatase, EC 3.6.1.-, 3.6.1.15
   H2O + Thiamine diphosphate → H+ + Phosphate + Thiamin monophosphate  (cytosol)
   Genes: k141_162_141

31. Alanine transaminase
   L-Alanine + Pyridoxal 5'-phosphate → Pyridoxamine 5'-phosphate + Pyruvate  (cytosol)
   Genes: k141_187_37

32. Hypothetical enyme, EC 3.1.3.74
   H2O + Pyridoxamine 5'-phosphate → Phosphate + Pyridoxamine  (cytosol)

33. Pyridoxamine kinase, EC 2.7.1.35
   ATP + Pyridoxamine → ADP + H+ + Pyridoxamine 5'-phosphate  (cytosol)
   Genes: k141_177_31

34. Glutamyl-tRNA synthetase, EC 6.1.1.17, 6.1.1.24
   ATP + L-Glutamate + TRNA (Glu) → AMP + L-Glutamyl-tRNA(Glu) + Diphosphate  (cytosol)
   Genes: k141_173_71

35. Glutamyl-tRNA reductase, EC 1.2.1.70
   L-Glutamyl-tRNA(Glu) + H+ + NADPH → L-Glutamate 1-semialdehyde + NADP+ + TRNA (Glu)  (cytosol)

36. Glutamate-1-semialdehyde aminotransferase, EC 5.4.3.8
   L-Glutamate 1-semialdehyde ⇌ 5-Amino-4-oxopentanoate  (cytosol)
   Genes: k141_260_27

37. Porphobilinogen synthase, EC 4.2.1.24
   2 5-Amino-4-oxopentanoate → 2 H2O + H+ + Porphobilinogen  (cytosol)

38. Pyridoxal 5-phosphate synthase, EC 4.3.3.6
   Glyceraldehyde 3-phosphate + L-Glutamine + D-Ribulose 5-phosphate ⇌ L-Glutamate + 3 H2O + H+ + Phosphate + Pyridoxal 5'-phosphate  (cytosol)
   Genes: k141_187_152 or (k141_187_151 and k141_187_152)

39. D-alanine transaminase
   D-Alanine + Pyridoxal 5'-phosphate → Pyridoxamine 5'-phosphate + Pyruvate  (cytosol)
   Genes: k141_187_37

40. 4-amino-2-methyl-5-phosphomethylpyrimidine synthetase
   5-amino-1-(5-phospho-D-ribosyl)imidazole + H2O + NAD+ → 4-Amino-2-methyl-5-phosphomethylpyrimidine + 2 Formate + 3 H+ + NADH  (cytosol)
   Genes: k141_75_80

41. Phosphomethylpyrimidine kinase, EC 2.7.4.7
   4-Amino-2-methyl-5-phosphomethylpyrimidine + ATP → 2-Methyl-4-amino-5-hydroxymethylpyrimidine diphosphate + ADP  (cytosol)
   Genes: k141_177_31 or k141_75_78

42. 5-amino-6-(5-phosphoribosylamino)uracil reductase, EC 1.1.1.193
   5-Amino-6-(5'-phosphoribosylamino)uracil + H+ + NADPH → 5-Amino-6-(5'-phosphoribitylamino)uracil + NADP+  (cytosol)
   Genes: k141_112_6

43. Pyrimidine phosphatase, EC 3.1.3.-, 3.1.3.104
   5-Amino-6-(5'-phosphoribitylamino)uracil + H2O → 4-(1-D-Ribitylamino)-5-aminouracil + Phosphate  (cytosol)

44. Riboflavin synthase, EC 2.5.1.78, 2.5.1.9
   4-(1-D-Ribitylamino)-5-aminouracil + 3,4-dihydroxy-2-butanone 4-phosphate → 6,7-Dimethyl-8-(1-D-ribityl)lumazine + 2 H2O + Phosphate  (cytosol)

45. Riboflavin synthase, EC 2.5.1.9
   2 6,7-Dimethyl-8-(1-D-ribityl)lumazine → 4-(1-D-Ribitylamino)-5-aminouracil + Riboflavin C17H20N4O6  (cytosol)

46. Riboflavin kinase, EC 2.7.1.26
   ATP + Riboflavin C17H20N4O6 → ADP + FMN C17H19N4O9P + H+  (cytosol)
   Genes: k141_84_65

47. FMN adenylyltransferase, EC 2.7.7.2
   ATP + FMN C17H19N4O9P + H+ → FAD + Diphosphate  (cytosol)
   Genes: k141_84_65

48. L-aspartate oxidase
   L-Aspartate + Ubiquinone-8 → H+ + Iminoaspartate + Ubiquinol-8  (cytosol)
   Genes: k141_248_42

49. L-aspartate oxidase, EC 1.5.99
   L-Aspartate + Fumarate → H+ + Iminoaspartate + Succinate  (cytosol)
   Genes: k141_248_42

50. L-aspartate oxidase, EC 1.4.3.16
   L-Aspartate + O2 → Hydrogen peroxide + H+ + Iminoaspartate  (cytosol)
   Genes: k141_248_42

51. 3,4-Dihydroxy-2-butanone-4-phosphate synthase, EC 4.1.99.12
   D-Ribulose 5-phosphate → 3,4-dihydroxy-2-butanone 4-phosphate + Formate  (cytosol)

52. 1-Deoxy-D-xylulose kinase, EC 2.7.1
   ATP + 1-deoxy-D-xylulose → ADP + 1-deoxy-D-xylulose 5-phosphate + H+  (cytosol)
   Genes: k141_86_37

53. Erythrose 4-phosphate dehydrogenase, EC 1.2.1.72
   D-Erythrose 4-phosphate + H2O + NAD+ ⇌ 4-Phospho-D-erythronate + 2 H+ + NADH  (cytosol)
   Genes: k141_248_29

54. Erythronate 4-phosphate (4per) dehydrogenase, EC 1.1.1.290
   4-Phospho-D-erythronate + NAD+ ⇌ H+ + NADH + 2-Oxo-3-hydroxy-4-phosphobutanoate  (cytosol)
   Genes: k141_145_22

55. R01195
   Reduced ferredoxin + H+ + NADP+ → Oxidized ferredoxin + NADPH  (cytosol)
   Genes: k141_214_14

56. GDP diphosphokinase, EC 2.7.6.5
   ATP + GDP → AMP + H+ + Guanosine 3',5'-bis(diphosphate)  (cytosol)
   Genes: k141_48_20 or k141_48_54

57. Guanosine-3',5'-bis(diphosphate) 3'-diphosphatase, EC 3.1.7.2
   H2O + Guanosine 3',5'-bis(diphosphate) → GDP + Diphosphate  (cytosol)
   Genes: k141_48_20 or k141_48_54

58. Glutathione oxidoreductase, EC 1.8.1.7
   Oxidized glutathione + H+ + NADPH ⇌ 2 Reduced glutathione + NADP+  (cytosol)
   Genes: k141_84_72

59. Glutathione hydralase (periplasmic), EC 3.4.19.13
   Reduced glutathione + H2O → Cys Gly + L-Glutamate  (periplasm)

60. GTP cyclohydrolase I, EC 3.5.4.16
   GTP + H2O → 2-Amino-4-hydroxy-6-(erythro-1,2,3-trihydroxypropyl)dihydropteridine triphosphate + Formate + H+  (cytosol)
   Genes: k141_86_2

61. Dihydroneopterin triphosphate pyrophosphatase, EC 3.6.1.67
   2-Amino-4-hydroxy-6-(erythro-1,2,3-trihydroxypropyl)dihydropteridine triphosphate + H2O → Dihydroneopterin monophosphate + H+ + Diphosphate  (cytosol)
   Genes: k141_113_1 or k141_162_9 or k141_187_160

62. Dihydroneopterin monophosphate dephosphorylase, EC 3.6.1.-
   Dihydroneopterin monophosphate + H2O → Dihydroneopterin + Phosphate  (cytosol)
   Genes: k141_113_1 or k141_162_9 or k141_187_160

63. Dihydroneopterin aldolase reversible, EC 4.1.2.25
   Dihydroneopterin ⇌ 6-hydroxymethyl dihydropterin + Glycolaldehyde  (cytosol)
   Genes: k141_86_4

64. 6-hydroxymethyl-dihydropterin pyrophosphokinase, EC 2.7.6.3
   6-hydroxymethyl dihydropterin + ATP → 6-hydroxymethyl-dihydropterin pyrophosphate + AMP + H+  (cytosol)
   Genes: k141_86_4

65. GTP diphosphokinase, EC 2.7.6.5
   ATP + GTP → AMP + Guanosine 3'-diphosphate 5'-triphosphate + H+  (cytosol)
   Genes: k141_48_20 or k141_48_54

66. Guanosine 3'-diphosphate 5'-triphosphate 3'-diphosphatase, EC 3.1.7.2
   Guanosine 3'-diphosphate 5'-triphosphate + H2O → GTP + Diphosphate  (cytosol)
   Genes: k141_48_20

67. Guanosine-5'-triphosphate,3'-diphosphate diphosphatase, EC 3.6.1.11, 3.6.1.40
   Guanosine 3'-diphosphate 5'-triphosphate + H2O → H+ + Phosphate + Guanosine 3',5'-bis(diphosphate)  (cytosol)
   Genes: k141_187_24 or k141_87_19

68. Hydroxyethylthiazole kinase, EC 2.7.1.50
   4-Methyl-5-(2-hydroxyethyl)-thiazole + ATP → 4-Methyl-5-(2-phosphoethyl)-thiazole + ADP + H+  (cytosol)
   Genes: k141_75_81

69. Hydroxymethylpyrimidine kinase (ATP), EC 2.7.1.49
   4-Amino-5-hydroxymethyl-2-methylpyrimidine + ATP → 4-Amino-2-methyl-5-phosphomethylpyrimidine + ADP + H+  (cytosol)
   Genes: k141_75_78

70. Isochorismate synthase, EC 5.4.4.2
   Chorismate ⇌ Isochorismate  (cytosol)

71. Lipoyl-adenylate protein ligase
   Lipoyl-AMP → AMP + Lipoate (protein bound)  (cytosol)
   Genes: k141_226_49

72. L threonine kinase, EC 2.7.1.177
   ATP + L-Threonine → ADP + H+ + L-Threonine O-3-phosphate  (cytosol)
   Genes: k141_102_60 or k141_208_19

73. NAD diphosphatase, EC 3.6.1.22, 3.6.1.9
   H2O + NAD+ → AMP + 2 H+ + NMN  (cytosol)
   Genes: k141_226_54 or k141_75_17

74. Nicotinamide-nucleotide adenylyltransferase, EC 2.7.7.1, 2.7.7.18
   ATP + H+ + NMN → NAD+ + Diphosphate  (cytosol)
   Genes: k141_187_34

75. NAD kinase, EC 2.7.1.23
   ATP + NAD+ → ADP + H+ + NADP+  (cytosol)
   Genes: k141_187_49

76. NAD nucleosidase, EC 3.2.2.5, 3.2.2.6, 3.5.1.-
   H2O + NAD+ → ADPribose + H+ + Nicotinamide  (cytosol)

77. NAD synthase (nh3), EC 6.3.1.5, 6.3.5.1
   ATP + Deamino-NAD+ + Ammonium → AMP + H+ + NAD+ + Diphosphate  (cytosol)
   Genes: k141_177_11

78. Nicotinic acid mononucleotide pyrophosphorylase, EC 6.3.4.21
   ATP + H2O + Nicotinate + 5-Phospho-alpha-D-ribose 1-diphosphate → ADP + Nicotinate D-ribonucleotide + Phosphate + Diphosphate  (cytosol)
   Genes: k141_162_139

79. PDBL_3
   Dihydroxyacetone phosphate + L-Glutamine + D-Ribulose 5-phosphate → L-Glutamate + 3 H2O + H+ + Phosphate + Pyridoxal 5'-phosphate  (cytosol)
   Genes: k141_187_151 and k141_187_152

80. PDBL_4
   Dihydroxyacetone phosphate + L-Glutamine + Alpha-D-Ribose 5-phosphate → L-Glutamate + 3 H2O + H+ + Phosphate + Pyridoxal 5'-phosphate  (cytosol)
   Genes: k141_187_151 and k141_187_152

81. Phosphopantothenoylcysteine decarboxylase, EC 4.1.1.36
   N-((R)-4-Phosphopantothenoyl)-L-cysteine + H+ → CO2 + Pantetheine 4'-phosphate  (cytosol)

82. Pantetheine-phosphate adenylyltransferase, EC 2.7.7.3
   ATP + H+ + Pantetheine 4'-phosphate → Dephospho-CoA + Diphosphate  (cytosol)
   Genes: k141_162_134

83. Dephospho-CoA kinase, EC 2.7.1.24
   ATP + Dephospho-CoA → ADP + CoA + H+  (cytosol)
   Genes: k141_93_7

84. Pyridoxine kinase, EC 2.7.1.35
   ATP + Pyridoxine → ADP + H+ + Pyridoxine 5'-phosphate  (cytosol)
   Genes: k141_177_31

85. Pyridoxine 5'-phosphate oxidase (anaerboic
   NAD+ + Pyridoxine 5'-phosphate → H+ + NADH + Pyridoxal 5'-phosphate  (cytosol)

86. O-succinylbenzoate-CoA synthase, EC 4.2.1.113
   2-Succinyl-6-hydroxy-2,4-cyclohexadiene-1-carboxylate → H2O + O-Succinylbenzoate  (cytosol)

87. O-succinylbenzoate-CoA ligase, EC 6.2.1.26
   ATP + CoA + O-Succinylbenzoate → AMP + Diphosphate + O-Succinylbenzoyl-CoA  (cytosol)
   Genes: k141_177_112

88. Naphthoate synthase, EC 4.1.3.36
   O-Succinylbenzoyl-CoA → CoA + 1,4-Dihydroxy-2-naphthoate  (cytosol)

89. Tyrosine lyase, EC 4.1.99.19
   S-Adenosyl-L-methionine + NADPH + L-Tyrosine → P-Cresol + 5'-Deoxyadenosine + Dehydroglycine + H+ + L-Methionine + NADP+  (cytosol)
   Genes: k141_187_62

90. 5'-deoxyadenosine nuclosidase
   5'-Deoxyadenosine + H2O → 5'-deoxyribose + Adenine  (cytosol)
   Genes: k141_162_106

91. Uroporphyrinogen-III synthase, EC 4.2.1.75
   Hydroxymethylbilane → H2O + Uroporphyrinogen III  (cytosol)

92. Uroporphyrinogen decarboxylase (uroporphyrinogen III), EC 4.1.1.37
   4 H+ + Uroporphyrinogen III → 4 CO2 + Coproporphyrinogen III  (cytosol)

93. Coproporphyrinogen oxidase (O2 required), EC 1.3.3.3
   Coproporphyrinogen III + 2 H+ + O2 → 2 CO2 + 2 H2O + Protoporphyrinogen IX  (cytosol)
   Genes: k141_177_123

94. Protoporphyrinogen oxidase (aerobic), EC 1.3.3.4
   1.5 O2 + Protoporphyrinogen IX → 3 H2O + Protoporphyrin  (cytosol)

95. Ferrochelatase, EC 4.99.1.1
   Fe2+ + Protoporphyrin → 2 H+ + Protoheme  (cytosol)

96. Oxygen Independent coproporphyrinogen-III oxidase, EC 1.3.98.3, 1.3.99.22
   2 S-Adenosyl-L-methionine + Coproporphyrinogen III → 2 CO2 + 2 5'-Deoxyadenosine + 2 L-Methionine + Protoporphyrinogen IX  (cytosol)
   Genes: k141_177_123

97. 3-methyl-2-oxobutanoate hydroxymethyltransferase, EC 2.1.2.11
   3-Methyl-2-oxobutanoate + H2O + 5,10-Methylenetetrahydrofolate → 2-Dehydropantoate + 5,6,7,8-Tetrahydrofolate  (cytosol)

98. 2-dehydropantoate 2-reductase, EC 1.1.1.169
   2-Dehydropantoate + H+ + NADPH → NADP+ + (R)-Pantoate  (cytosol)
   Genes: k141_173_10 or k141_173_9

99. Pantothenate synthase, EC 6.3.2.1
   Beta-Alanine + ATP + (R)-Pantoate → AMP + H+ + (R)-Pantothenate + Diphosphate  (cytosol)
   Genes: k141_40_22

100. Pantothenate kinase, EC 2.7.1.33
   ATP + (R)-Pantothenate → D-4'-Phosphopantothenate + ADP + H+  (cytosol)
   Genes: k141_187_169

101. 4-Hydroxy-L-threonine kinase, EC 2.7.1
   4-Hydroxy-L-threonine + ATP → ADP + H+ + O-Phospho-4-hydroxy-L-threonine  (cytosol)

102. 4-Hydroxy-L-threonine synthase, EC 4.2.3.1
   H2O + O-Phospho-4-hydroxy-L-threonine → 4-Hydroxy-L-threonine + Phosphate  (cytosol)
   Genes: k141_187_38

Subsystem: Cofactor and Prosthetic Group Biosynthesis